One subsystem of 161 (emmaatlls/git_repository_emma), a genome-scale metabolic model of an organism or community that the file does not name: 7 reactions and 4 genes.
The model file names no subsystems; reactions are grouped by the subsystem or pathway that their identifiers have in BiGG, VMH, KEGG or MetaCyc, so a group may be only a fragment of its pathway.

1. 4 hydroxyphenylacetate 3 monooxygenase FADH2, EC 1.14.14.9
   4-Hydroxyphenylacetate + FADH2 + O2 => 3-4-Dihydroxyphenylacetate + FAD + H2O  (cytosol)
   MetaNetX MNXR95018

2. 3 4 dihydroxyphenylacetate 2 3 dioxygenase, EC 1.13.11.15
   3-4-Dihydroxyphenylacetate + O2 => 2-Hydroxy-5-carboxymethylmuconate-Semialdehyde + H+  (cytosol)
   Rhea 15633, 15634; KEGG R03303; MetaNetX MNXR94835

3. 4 carboxy 2 hydroxymuconate 6 semialdehyde dehydrogenase, EC 1.1.1.312, 1.2.1.60
   2-Hydroxy-5-carboxymethylmuconate-Semialdehyde + H2O + NAD+ => 5-Carboxymethyl-2-hydroxymuconate + 2 H+ + NADH  (cytosol)
   Genes: JKJGDJ_04272
   Rhea 15681, 15682; KEGG R04418; MetaNetX MNXR94997

4. 5 carboxymethyl 2 hydroxymuconate delta isomerase, EC 5.3.3.10
   5-Carboxymethyl-2-hydroxymuconate => 5-Carboxy-2-oxohept-3-enedioate  (cytosol)
   Genes: JKJGDJ_01222
   KEGG R04379; MetaNetX MNXR142618

5. 5 carboxy 2 oxohept 3 enedioate decarboxylation
   5-Carboxy-2-oxohept-3-enedioate + H+ => 2-Hydroxyhepta-2-4-dienedioate + CO2  (cytosol)
   Genes: JKJGDJ_02348
   MetaNetX MNXR142617

6. 2hh24dd hydratase
   2-Hydroxyhepta-2-4-dienedioate + H2O => 4-Hydroxy-2-ketopimelate  (cytosol)
   MetaNetX MNXR94799

7. 4h2kpi Lyase, EC 4.1.2.52
   4-Hydroxy-2-ketopimelate => Pyruvate + Succinic semialdehyde  (cytosol)
   Genes: JKJGDJ_04237
   Rhea 25788, 25789; KEGG R01645; MetaNetX MNXR95000

Subsystem: 4 hydroxyphenylacetate catabolism